Lysine biosynthesis in an organism or community that the file does not name
Subsystem of FNED7-bin-7_model_KBase_model (celawson87/reverseEcology), a genome-scale metabolic model of an organism or community that the file does not name. It holds 3 reactions and 3 genes.
The model file names no subsystems; reactions are grouped by the subsystem or pathway that their identifiers have in BiGG, VMH, KEGG or MetaCyc, so a group may be only a fragment of its pathway.

reaction | equation | compartment | EC | gene rule | PMID
rxn03012_c0: rxn03012 | L-2-Amino-6-oxopimelate → H2O + H+ + tetrahydrodipicolinate | cytosol_0 | 3.5.99.- | unknown gene | -
rxn02011_c0: UDP N acetylmuramoyl L alanyl D glutamate L meso 2 6 diaminoheptanedioate gamma ligase ADP forming | ATP + meso-2,6-Diaminopimelate + UDP-N-acetylmuramoyl-L-alanyl-D-glutamate → ADP + Phosphate + H+ + UDP-N-acetylmuramoyl-L-alanyl-D-gamma-glutamyl-meso-2-6-diaminopimelate | cytosol_0 | 6.3.2.13 | FNED7-bin-7.genome.CDS.827 or FNED7-bin-7.genome.CDS.478 | -
rxn03031_c0: Succinyl CoA 2 3 4 5 tetrahydropyridine 2 6 dicarboxylate N succinyltransferase | CoA + N-Succinyl-L-2-amino-6-oxopimelate → H2O + Succinyl-CoA + tetrahydrodipicolinate | cytosol_0 | 2.3.1.117 | ((FNED7-bin-7.genome.CDS.572)) or ((FNED7-bin-7.genome.CDS.572)) | -

Genes: FNED7-bin-7.genome.CDS.827, FNED7-bin-7.genome.CDS.478, FNED7-bin-7.genome.CDS.572